Pyrimidine catabolism in Escherichia coli O111 H str 11128
Subsystem of AGORA2 Escherichia coli O111 H str 11128, a genome-scale metabolic model of Escherichia coli O111 H str 11128, version 2.01. It holds 12 reactions and 7 genes.

- cytosine + H2O + H+ => Ammonium + uracil in the cytosol. Cytosine Deaminase (EC 3.5.4.1), encoded by ECO111_RS01925.
- phosphate + Uridine <=> alpha-D-Ribose 1-phosphate + uracil in the cytosol. Pyrimidine-Nucleoside Phosphorylase (Uracil) (EC 2.4.2.2, 2.4.2.3), encoded by ECO111_RS24400.
- dUTP + H2O => dUMP + H+ + Diphosphate in the cytosol. DUTP Diphosphatase (EC 3.6.1.-, 3.6.1.23, 3.6.1.9), encoded by ECO111_RS23340.
- dUMP + H2O => Deoxyuridine + phosphate in the cytosol. 5-Nucleotidase (dUMP) (EC 3.1.3.5, 3.1.3.89), encoded by ECO111_RS02665 or ECO111_RS18150.
- 5-Methylcytosine + H2O + H+ => Ammonium + Thymine in the cytosol. 5-Methylcytosine aminohydrolase (EC 3.5.4.1), encoded by ECO111_RS01925.
- phosphate + Thymidine <=> 2-Deoxy-D-ribose 1-phosphate + Thymine in the cytosol. Thymidine Phosphorylase (EC 2.4.2.2, 2.4.2.4), encoded by ECO111_RS27665.
- H2O + UMP => phosphate + Uridine in the cytosol. 5-Nucleotidase (UMP) (EC 3.1.3.5), encoded by ECO111_RS02665.
- dCMP + H2O => Deoxycytidine + phosphate in the cytosol. 5-Nucleotidase (dCMP) (EC 3.1.3.5, 3.1.3.89), encoded by ECO111_RS02665.
- Deoxycytidine + H2O + H+ => Deoxyuridine + Ammonium in the cytosol. Deoxycytidine Deaminase (EC 3.5.4.5), encoded by ECO111_RS14950.
- CMP + H2O => Cytidine + phosphate in the cytosol. 5-Nucleotidase (CMP) (EC 3.1.3.5, 3.1.3.91), encoded by ECO111_RS02665.
- Cytidine + H2O + H+ => Ammonium + Uridine in the cytosol. Cytidine Deaminase (EC 3.5.4.5), encoded by ECO111_RS14950.
- dTMP + H2O => phosphate + Thymidine in the cytosol. 5-Nucleotidase (dTMP) (EC 3.1.3.35, 3.1.3.5, 3.1.3.89), encoded by ECO111_RS02665.